# Cysteine and methionine metabolism - Methanococcus maripaludis KA1
KEGG pathway mmak00270
Organism: Methanococcus maripaludis KA1 (Prokaryotes > Archaea > Methanobacteriota > Methanococcus)
Derived from the reference map by orthology, which does not show that the pathway is active here.
Class: Metabolism > Amino acid metabolism

[Methionine biosynthesis, aspartate => homoserine => methionine (module M00017, partly present)]
1. L-Aspartate => 4-Phospho-L-aspartate. ATP + L-Aspartate <=> ADP + 4-Phospho-L-aspartate (R00480, EC 2.7.2.4). Catalysed by aspartate kinase: MMKA1_11770.
2. 4-Phospho-L-aspartate => L-Aspartate 4-semialdehyde. L-Aspartate 4-semialdehyde + Orthophosphate + NADP+ <=> 4-Phospho-L-aspartate + NADPH + H+ (R02291, EC 1.2.1.11). Catalysed by aspartate-semialdehyde dehydrogenase: asd (MMKA1_16150).
3. L-Aspartate 4-semialdehyde <=> L-Homoserine. L-Homoserine + NAD+ <=> L-Aspartate 4-semialdehyde + NADH + H+ (R01773, EC 1.1.1.3). Catalysed by homoserine dehydrogenase: hom (MMKA1_19360). Alternatively: L-Homoserine + NADP+ <=> L-Aspartate 4-semialdehyde + NADPH + H+ (R01775, EC 1.1.1.3). Catalysed by homoserine dehydrogenase: hom.
4. L-Homoserine <=> O-Succinyl-L-homoserine. Reaction R01777. No gene is listed for this step.
5. O-Succinyl-L-homoserine => L-Cystathionine. Reaction R03260. No gene is listed for this step.
6. From the product of step 3: L-Homoserine => O-Phospho-L-homoserine. ATP + L-Homoserine <=> ADP + O-Phospho-L-homoserine (R01771, EC 2.7.1.39). Catalysed by homoserine kinase: thrB (MMKA1_03020).
7. O-Phospho-L-homoserine => L-Cystathionine. Reaction R13363. No gene is listed for this step.
8. L-Cystathionine => L-Homocysteine. Reaction R01286. No gene is listed for this step.
9. L-Homocysteine => L-Methionine. 5-Methyltetrahydropteroyltri-L-glutamate + L-Homocysteine <=> Tetrahydropteroyltri-L-glutamate + L-Methionine (R04405, EC 2.1.1.14). Catalysed by 5-methyltetrahydropteroyltriglutamate--homocysteine methyltransferase: metE (MMKA1_04200).

[Methionine degradation (module M00035, partly present)]
1. L-Methionine => S-Adenosyl-L-methionine. Orthophosphate + Diphosphate + S-Adenosyl-L-methionine <=> ATP + L-Methionine + H2O (R00177, EC 2.5.1.6). Catalysed by S-adenosylmethionine synthetase: mat (MMKA1_18720).
2. S-Adenosyl-L-methionine => S-Adenosyl-L-homocysteine. S-Adenosyl-L-methionine + DNA cytosine <=> S-Adenosyl-L-homocysteine + 5-Methylcytosine in DNA (R04858, EC 2.1.1.37). Catalysed by DNA (cytosine-5)-methyltransferase 1: MMKA1_00110.
3. S-Adenosyl-L-homocysteine => L-Homocysteine. Reaction R00192. No gene is listed for this step.
4. L-Serine + L-Homocysteine => L-Cystathionine. Reaction R01290. No gene is listed for this step.

[Further reactions]
* S-Adenosyl-L-methionine => S-Adenosylmethioninamine. S-Adenosyl-L-methionine + H+ <=> S-Adenosylmethioninamine + CO2 (R00178, EC 4.1.1.50). Catalysed by S-adenosylmethionine decarboxylase: speH (MMKA1_18130).
* S-Adenosylmethioninamine => 5'-Methylthioadenosine. S-Adenosylmethioninamine + Putrescine <=> 5'-Methylthioadenosine + Spermidine (R01920, EC 2.5.1.16). Catalysed by spermidine synthase: speE (MMKA1_18140).
* S-Methyl-5-thio-D-ribose 1-phosphate <=> S-Methyl-5-thio-D-ribulose 1-phosphate (R04420, EC 5.3.1.23). Catalysed by methylthioribose-1-phosphate isomerase: MMKA1_18490.
* 5'-Methylthioadenosine => 5'-S-Methyl-5'-thioinosine. 5'-Methylthioadenosine + H2O <=> 5'-S-Methyl-5'-thioinosine + Ammonia (R09660, EC 3.5.4.31). Catalysed by 5-methylthioadenosine/S-adenosylhomocysteine deaminase: MMKA1_03970, MMKA1_17150.
* 5'-S-Methyl-5'-thioinosine => S-Methyl-5-thio-D-ribose 1-phosphate. 5'-S-Methyl-5'-thioinosine + Orthophosphate <=> Hypoxanthine + S-Methyl-5-thio-D-ribose 1-phosphate (R09668, EC 2.4.2.44). Catalysed by 5'-methylthioinosine phosphorylase: mtaP (MMKA1_01890).
* L-Aspartate 4-semialdehyde => L-Homocysteine. Hydrogen sulfide + L-Aspartate 4-semialdehyde + 2 Reduced ferredoxin + 2 H+ <=> L-Homocysteine + H2O + 2 Oxidized ferredoxin (R12505, EC 2.8.1.16). Catalysed by L-aspartate semialdehyde sulfurtransferase: MMKA1_15830; L-aspartate semialdehyde sulfurtransferase ferredoxin: MMKA1_15820.
* L-Homocysteine => S-Inosyl-L-homocysteine. S-Inosyl-L-homocysteine + H2O <=> Inosine + L-Homocysteine (R12588, EC 3.13.1.9). Catalysed by S-inosyl-L-homocysteine hydrolase: ahcY (MMKA1_10180).
* S-Inosyl-L-homocysteine => S-Adenosyl-L-homocysteine. S-Adenosyl-L-homocysteine + H2O <=> S-Inosyl-L-homocysteine + Ammonia (R00193, EC 3.5.4.28). Catalysed by 5-methylthioadenosine/S-adenosylhomocysteine deaminase: MMKA1_03970, MMKA1_17150.
* 2-Oxobutanoate <=> (S)-2-Aminobutanoate. (S)-2-Aminobutanoate + 2-Oxoglutarate <=> 2-Oxobutanoate + L-Glutamate (R10991, EC 2.6.1.42). Catalysed by branched-chain amino acid aminotransferase: ilvE (MMKA1_01370).
* L-Cysteine <=> Pyruvate. L-Cysteine + H2O <=> Hydrogen sulfide + Pyruvate + Ammonia (R00782, EC 4.4.1.28). Catalysed by L-cysteine desulfidase: MMKA1_16920.
* 3-Sulfino-L-alanine => 3-Sulfinylpyruvate. 3-Sulfino-L-alanine + 2-Oxoglutarate <=> 3-Sulfinylpyruvate + L-Glutamate (R02619, EC 2.6.1.1). Catalysed by aspartate aminotransferase: MMKA1_12510.
* L-Cysteine <=> Mercaptopyruvate. L-Cysteine + 2-Oxoglutarate <=> Mercaptopyruvate + Glutamate (R00896, EC 2.6.1.1). Catalysed by aspartate aminotransferase: MMKA1_12510.
* L-Cysteate <=> 3-Sulfopyruvate. L-Cysteate + 2-Oxoglutarate <=> 3-Sulfopyruvate + L-Glutamate (R02433, EC 2.6.1.1). Catalysed by aspartate aminotransferase: MMKA1_12510.
* 3-Phosphonooxypyruvate <=> 3-Phospho-D-glycerate. 3-Phospho-D-glycerate + NAD+ <=> 3-Phosphonooxypyruvate + NADH + H+ (R01513, EC 1.1.1.95). Catalysed by D-3-phosphoglycerate dehydrogenase / 2-oxoglutarate reductase: serA (MMKA1_18180).
* (2R)-3-Sulfolactate <=> 3-Sulfopyruvate. (2R)-3-Sulfolactate + NAD+ <=> 3-Sulfopyruvate + NADH + H+ (R07136, EC 1.1.1.37). Catalysed by malate dehydrogenase: mdh (MMKA1_06960).
